Cardiolipin Biosynthesis CL(a-13:0/a-13:0/a-15:0/a-15:0) (SMP0043682, PW044586)

Organism: Homo sapiens
Category: Metabolite Pathway / Disease

Summary:
Cardiolipin (CL) is an important component of the inner mitochondrial membrane where it constitutes about 20% of the total lipid composition. It is essential for the optimal function of numerous enzymes that are involved in mitochondrial energy metabolism. (Wikipedia) Cardiolipin biosynthesis occurs mainly in the mitochondria, but there also exists an alternative synthesis route for CDP-diacylglycerol that takes place in the endoplasmic reticulum. This second route may supplement this pathway. All membrane-localized enzymes are coloured dark green in the image. First, dihydroxyacetone phosphate (or glycerone phosphate) from glycolysis is used by the cytosolic enzyme glycerol-3-phosphate dehydrogenase [NAD(+)] to synthesize sn-glycerol 3-phosphate. Second, the mitochondrial outer membrane enzyme glycerol-3-phosphate acyltransferase esterifies an acyl-group to the sn-1 position of sn-glycerol 3-phosphate to form 1-acyl-sn-glycerol 3-phosphate (lysophosphatidic acid or LPA). Third, the enzyme 1-acyl-sn-glycerol-3-phosphate acyltransferase converts LPA into phosphatidic acid (PA or 1,2-diacyl-sn-glycerol 3-phosphate) by esterifying an acyl-group to the sn-2 position of the glycerol backbone. PA is then transferred to the inner mitochondrial membrane to continue cardiolipin synthesis. Fourth, magnesium-dependent phosphatidate cytidylyltransferase catalyzes the conversion of PA into CDP-diacylglycerol. Fifth, CDP-diacylglycerol--glycerol-3-phosphate 3-phosphatidyltransferase synthesizes phosphatidylglycerophosphate (PGP). Sixth, phosphatidylglycerophosphatase and protein-tyrosine phosphatase dephosphorylates PGP to form phosphatidylglycerol (PG). Last, cardiolipin synthase catalyzes the synthesis of cardiolipin by transferring a phosphatidyl group from a second CDP-diacylglycerol to PG. It requires a divalent metal cation cofactor. Newly synthesized cardiolipins undergo remodeling, a process carried out by the enzyme tafazzin. A mutated tafazzin gene disrupts this post-synthetic remodeling and causes Barth syndrome (BTHS), an X-linked human disease (PMID: 16973164). BTHS patients seem to lack acyl specificity and consequently, many potential cardiolipin species can exist (PMID: 16226238).

Reactions and transport:
1. NADH + Dihydroxyacetone phosphate + Hydrogen Ion => NAD + Glycerol 3-phosphate; catalyst: Glycerol-3-phosphate dehydrogenase [NAD(+)], cytoplasmic (GPD1)
2. Anteisotridecanoyl-CoA + Glycerol 3-phosphate => Coenzyme A + LPA(a-13:0/0:0); catalyst: Glycerol-3-phosphate acyltransferase 1, mitochondrial (GPAM)
3. Anteisotridecanoyl-CoA + LPA(a-13:0/0:0) => Coenzyme A + PA(a-13:0/a-13:0); catalyst: 1-acyl-sn-glycerol-3-phosphate acyltransferase epsilon (AGPAT5)
4. Cytidine triphosphate + PA(a-13:0/a-13:0) => CDP-DG(a-13:0/a-13:0) + Pyrophosphate; catalyst: Phosphatidate cytidylyltransferase 2 (CDS2); EC 2.7.7.41
5. CDP-DG(a-13:0/a-13:0) + Glycerol 3-phosphate => Cytidine monophosphate + PGP(a-13:0/a-13:0); catalyst: CDP-diacylglycerol--glycerol-3-phosphate 3-phosphatidyltransferase, mitochondrial (PGS1); EC 2.7.8.5
6. Water + PGP(a-13:0/a-13:0) => Phosphate + PG(a-13:0/a-13:0); catalyst: Phosphatidylglycerophosphatase and protein-tyrosine phosphatase 1 (PTPMT1)
7. CDP-DG(a-15:0/a-15:0) + PG(a-13:0/a-13:0) => Cytidine monophosphate + CL(a-13:0/a-13:0/a-15:0/a-15:0); catalyst: Cardiolipin synthase (CRLS1)

Linked pathways:
Glycolysis via Dihydroxyacetone phosphate

Proteins:
Phosphatidate cytidylyltransferase 2 (CDS2, O95674); Cardiolipin synthase (CRLS1, Q9UJA2); CDP-diacylglycerol--glycerol-3-phosphate 3-phosphatidyltransferase, mitochondrial (PGS1, Q32NB8); Glycerol-3-phosphate acyltransferase 1, mitochondrial (GPAM, Q9HCL2); Glycerol-3-phosphate dehydrogenase [NAD(+)], cytoplasmic (GPD1, P21695); Phosphatidylglycerophosphatase and protein-tyrosine phosphatase 1 (PTPMT1, Q8WUK0); 1-acyl-sn-glycerol-3-phosphate acyltransferase epsilon (AGPAT5, Q9NUQ2)

Metabolites:
Anteisotridecanoyl-CoA; CDP-DG(a-13:0/a-13:0); CDP-DG(a-15:0/a-15:0); CL(a-13:0/a-13:0/a-15:0/a-15:0); Coenzyme A; Cytidine monophosphate; Cytidine triphosphate; Dihydroxyacetone phosphate; Glycerol 3-phosphate; Hydrogen Ion; LPA(a-13:0/0:0); NAD; NADH; PA(a-13:0/a-13:0); PG(a-13:0/a-13:0); PGP(a-13:0/a-13:0); Phosphate; Pyrophosphate; Water

References:
PMID 16678169, PMID 21173190, PMID 22409430, PMID 18238778, PMID 16460752, PMID 24549054, PMID 7772607, PMID 14702039